ML_bin_25_pep (JianfengLiu1/Biohydrogen_GEMs_iMeta): Stickland Reaction
Organism: an organism or community that the file does not name
5 reactions and 3 genes.
The model file names no subsystems; reactions are grouped by the subsystem or pathway that their identifiers have in BiGG, VMH, KEGG or MetaCyc, so a group may be only a fragment of its pathway.

- 2-Oxoglutarate + D-Alanine <=> D-Glutamate + Pyruvate in the cytosol. D-alanine transaminase (EC 2.6.1.21), encoded by ML_bin_25_GM001055. Rhea 15869, 15870; KEGG R01148; MetaNetX MNXR95696.
- (S)-3-Methyl-2-oxopentanoate + Coenzyme A + 4 H+ + Nicotinamide adenine dinucleotide => CO2 + 2-methylbutanoyl-CoA + Nicotinamide adenine dinucleotide - reduced in the cytosol. OIVD2E, no gene assigned.
- 3-Methyl-2-oxobutanoate + Coenzyme A + Oxidized ferredoxin => CO2 + Reduced ferredoxin + H+ + Isobutyryl-CoA in the cytosol. VOR2bE, encoded by ML_bin_25_GM002277.
- Isobutyryl-CoA + Phosphate => Coenzyme A + Isobutanoylphosphate in the cytosol. PIBT, encoded by ML_bin_25_GM001434.
- ADP + H+ + Isobutanoylphosphate => ATP + Isobutyric acid in the cytosol. SR3, no gene assigned.

Genes: ML_bin_25_GM001055, ML_bin_25_GM001434, ML_bin_25_GM002277